AGORA2 Escherichia coli O104 H4 str 11 02030: Starch and sucrose metabolism
Organism: Escherichia coli O104 H4 str 11 02030
25 reactions and 29 genes.

1. Amylomaltase (maltotriose) (AMALT1), EC 2.4.1.25
   Maltose + maltotriose -> D-glucose + Maltotetraose  (cytosol)
   Genes: BAE56_RS09185

2. beta-glucosidase (methyl-alpha-D-glucoside) (MADGBG), EC 3.2.1.21
   H2O + alpha-Methyl-D-glucoside <-> D-glucose + methanol  (cytosol)
   Genes: WP_000871517.1

3. beta-glucosidase (MBDGBG), EC 3.2.1.21
   H2O + beta-Methylglucoside <-> D-glucose + methanol  (cytosol)
   Genes: WP_000871517.1

4. Maltose phosphorylase (MLTP4), EC 2.4.1.8
   Maltose + phosphate <-> beta D-Glucose 1-phosphate + D-glucose  (cytosol)
   Genes: BAE56_RS23805 and BAE56_RS23805

5. alpha,alpha-Trehalose:orthophosphate beta-D-glucosyltransferase (TREGLUDR2), EC 2.4.1.64
   phosphate + Trehalose <-> beta D-Glucose 1-phosphate + D-glucose  (cytosol)
   Genes: BAE56_RS23805 and BAE56_RS23805

6. Sucrose:sucrose 1F-beta-D-fructosyltransferase (S1FBFRCTSLT)
   2 Sucrose <-> 1F-beta-D-Fructosylsucrose + D-glucose  (cytosol)
   Genes: BAE56_RS21795 or WP_001297200.1

7. Amylomaltase (maltotetraose) (AMALT2), EC 2.4.1.25
   Maltose + Maltotetraose -> D-glucose + maltopentaose  (cytosol)
   Genes: BAE56_RS09185

8. Amylomaltase (maltopentaose) (AMALT3), EC 2.4.1.25
   Maltose + maltopentaose -> D-glucose + Maltohexaose  (cytosol)
   Genes: BAE56_RS09185

9. Amylomaltase (maltohexaose) (AMALT4), EC 2.4.1.25
   Maltose + Maltohexaose -> D-glucose + maltoheptaose  (cytosol)
   Genes: BAE56_RS09185

10. Maltodextrin phosphorylase (maltoheptaose) (MLTP3), EC 2.4.1.1
   maltoheptaose + phosphate <-> D-Glucose 1-phosphate + Maltohexaose  (cytosol)
   Genes: BAE56_RS09190 or WP_000081909.1

11. 3 phospho D glyceroyl phosphate alpha D glucose 1 phosphate 6 phosphotransferase (G16BPS)
   3-Phospho-D-glyceroyl phosphate + D-Glucose 1-phosphate <-> 3-Phospho-D-glycerate + Alpha-D-Glucose 1,6-bisphosphate  (cytosol)
   Genes: BAE56_RS13295

12. Maltodextrin phosphorylase (maltopentaose) (MLTP1), EC 2.4.1.1
   maltopentaose + phosphate <-> D-Glucose 1-phosphate + Maltotetraose  (cytosol)
   Genes: WP_000081909.1 or BAE56_RS09190

13. Maltodextrin phosphorylase (maltohexaose) (MLTP2), EC 2.4.1.1
   Maltohexaose + phosphate <-> D-Glucose 1-phosphate + maltopentaose  (cytosol)
   Genes: WP_000081909.1 or BAE56_RS09190

14. 1,4-beta-D-Glucan glucohydrolase (BGLA), EC 3.2.1.21
   cellobiose + H2O -> 2 D-glucose  (cytosol)
   Genes: WP_000871517.1

15. beta-glucoside kinase, cellobiose kinase (CELLBK)
   ATP + cellobiose -> 6-Phospho-beta-D-glucosyl-(1,4)-D-glucose + ADP + H+  (cytosol)
   Genes: WP_001116554.1 or BAE56_RS12470

16. glycogen synthase (ADPGlc) (GLCS1), EC 2.4.1.21
   ADP alpha-D-glucoside(2-) -> ADP + Glycogen + H+  (cytosol)
   Genes: BAE56_RS09260

17. glycogen phosphorylase (GLCP)
   Glycogen + phosphate -> D-Glucose 1-phosphate  (cytosol)
   Genes: (BAE56_RS09190 or WP_000081909.1) or (WP_000993449.1 or BAE56_RS09255)

18. Alpha-Glucosidase (MALT), EC 3.2.1.20
   H2O + Maltose -> 2 D-glucose  (cytosol)
   Genes: WP_000695479.1 or BAE56_RS18390 or (WP_000649004.1 or BAE56_RS20410)

19. maltose-6-phosphate hydrolase (MALT6PH), EC 3.2.1.122
   H2O + Maltose 6-phosphate -> D-Glucose 6-phosphate + D-glucose  (cytosol)

20. alpha,alpha-trehalose-phosphate synthase (UDP-forming) (TRE6PS), EC 2.4.1.15
   D-Glucose 6-phosphate + UDPglucose -> H+ + alpha,alpha-Trehalose 6-phosphate + UDP  (cytosol)
   Genes: BAE56_RS00735

21. trehalose-6-phosphate hydrolase (TRE6PH), EC 3.2.1.93
   H2O + alpha,alpha-Trehalose 6-phosphate -> D-Glucose 6-phosphate + D-glucose  (cytosol)
   Genes: BAE56_RS15290

22. trehalose-phosphatase (TRE6PP), EC 3.1.3.12
   H2O + alpha,alpha-Trehalose 6-phosphate -> phosphate + Trehalose  (cytosol)
   Genes: BAE56_RS00740

23. Alpha, Alpha-Trehalase (TREH), EC 3.2.1.28
   H2O + Trehalose -> 2 D-glucose  (cytosol)
   Genes: (BAE56_RS12840 or WP_000934203.1 or WP_000841714.1) or BAE56_RS09870 or (BAE56_RS25850 or WP_000945924.1)

24. maltose O-acetyltransferase (MALTATr), EC 2.3.1.79
   Acetyl-CoA + Maltose <-> Acetyl-maltose + CoA  (cytosol)
   Genes: WP_000102564.1 or BAE56_RS18695

25. UDPglucose Pyrophosphohydrolase (UDPGP), EC 3.6.1.45, 3.6.1.8, 3.6.1.9
   H2O + UDPglucose -> D-Glucose 1-phosphate + 2 H+ + UMP  (cytosol)
   Genes: BAE56_RS18805